AGORA2 Escherichia coli KTE200: Nucleotide salvage pathway
Organism: Escherichia coli KTE200
4 reactions and 6 genes.

reaction | equation | compartment | EC | gene rule | PMID
ADPT: Adenine Phosphoribosyltransferase | Adenine + 5-Phospho-alpha-D-ribose 1-diphosphate → AMP + Diphosphate | cytosol | 2.4.2.7, 2.4.2.8 | WP_000127356.1 or A15A_RS20505 | -
GUAPRT: Guanine Phosphoribosyltransferase | Guanine + 5-Phospho-alpha-D-ribose 1-diphosphate → GMP + Diphosphate | cytosol | 2.4.2.22, 2.4.2.7, 2.4.2.8 | A15A_RS22390 or A15A_RS21475 | -
HXPRT: Hypoxanthine Phosphoribosyltransferase (Hypoxanthine) | Hypoxanthine + 5-Phospho-alpha-D-ribose 1-diphosphate → IMP + Diphosphate | cytosol | 2.4.2.8 | A15A_RS22390 | -
UPPRT: uracil phosphoribosyltransferase | 5-Phospho-alpha-D-ribose 1-diphosphate + uracil → Diphosphate + UMP | cytosol | 2.4.2.9 | unknown gene and (A15A_RS09750 or WP_001295473.1) | -

Genes: WP_000127356.1, A15A_RS20505, A15A_RS22390, A15A_RS21475, A15A_RS09750, WP_001295473.1